Riboflavin metabolism in Blattabacterium sp. (Cryptocercus punctulatus) str. Cpu
Subsystem of KBase model GCF_000236405.1, a genome-scale metabolic model of Blattabacterium sp. (Cryptocercus punctulatus) str. Cpu. It holds 9 reactions and 5 genes.
The model file names no subsystems; reactions are grouped by the subsystem or pathway that their identifiers have in BiGG, VMH, KEGG or MetaCyc, so a group may be only a fragment of its pathway.

reaction | equation | compartment | EC | gene rule | PMID
D-ribulose 5-phosphate formate-lyase (L-3,4-dihydroxybutan-2-one 4-phosphate-forming) | D-Ribulose5-phosphate => Formate + H+ + 3-4-dihydroxy-2-butanone4-phosphate | cytosol | 4.1.99.12 | BLBCPU_RS01500 | -
5-amino-6-(D-ribitylamino)uracil butanedionetransferase | 4--1-D-Ribitylamino-5-aminouracil + 3-4-dihydroxy-2-butanone4-phosphate <=> 2 H2O + Phosphate + H+ + 6-7-Dimethyl-8--1-D-ribityllumazine | cytosol | 2.5.1.78 | BLBCPU_RS02550 | -
6,7-Dimethyl-8-(1-D-ribityl)lumazine:6,7-dimethyl-8-(1-D-ribityl)lumazine 2,3-butanediyltransferase | H+ + 2 6-7-Dimethyl-8--1-D-ribityllumazine => Riboflavin + 4--1-D-Ribitylamino-5-aminouracil | cytosol | 2.5.1.9 | BLBCPU_RS00345 | -
ATP:riboflavin 5'-phosphotransferase | ATP + Riboflavin <=> ADP + FMN + H+ | cytosol | 2.7.1.26 | BLBCPU_RS00325 | -
ATP:FMN adenylyltransferase | ATP + FMN => PPi + FAD | cytosol | 2.7.7.2 | BLBCPU_RS00325 | -
GTP 7,8-8,9-dihydrolase (diphosphate-forming) | 3 H2O + GTP => PPi + Formate + 3 H+ + 2,5-Diamino-6-(5'-phosphoribosylamino)-4-pyrimidineone | cytosol | 3.5.4.25 | BLBCPU_RS01500 | -
2,5-Diamino-6-hydroxy-4-(5-phosphoribosylamino)-pyrimidine 2-aminohydrolase | H2O + H+ + 2,5-Diamino-6-(5'-phosphoribosylamino)-4-pyrimidineone => NH3 + 5-Amino-6--5-phosphoribosylaminouracil | cytosol | 3.5.4.26 | BLBCPU_RS00675 | -
5-amino-6-(5-phosphoribitylamino)uracil:NADP+ 1'-oxidoreductase | NADP + 5-Amino-6--5-phosphoribitylaminouracil <=> NADPH + H+ + 5-Amino-6--5-phosphoribosylaminouracil | cytosol | 1.1.1.193 | BLBCPU_RS00675 | -
pyrimidine phosphatase | H2O + 5-Amino-6--5-phosphoribitylaminouracil => Phosphate + 4--1-D-Ribitylamino-5-aminouracil | cytosol | 3.1.3.-, 3.1.3.104 | - | -

Genes: BLBCPU_RS01500, BLBCPU_RS00325, BLBCPU_RS02550, BLBCPU_RS00345, BLBCPU_RS00675